Glycolysis/Gluconeogenesis in Escherichia coli str. K-12 substr. MG1655
Subsystem of met_ana (SBRG/MetPath), a genome-scale metabolic model of Escherichia coli str. K-12 substr. MG1655. It holds 22 reactions and 33 genes.

1. Enolase (ENO), EC 4.2.1.11
   D-Glycerate 2-phosphate <-> H2O + Phosphoenolpyruvate  (cytosol)
   Genes: eno

2. Pyruvate kinase (PYK), EC 2.7.1.40
   ADP + H+ + Phosphoenolpyruvate -> ATP + Pyruvate  (cytosol)
   Genes: pykA or pykF

3. Pyruvate dehydrogenase (PDH), EC 1.2.1, 1.2.1.51, 1.2.4.1
   CoA + NAD+ + Pyruvate -> Acetyl-CoA + CO2 + NADH  (cytosol)
   Genes: aceE and aceF and lpd

4. Phosphoenolpyruvate synthase (PPS), EC 2.7.9.2
   ATP + H2O + Pyruvate -> AMP + 2 H+ + Phosphoenolpyruvate + Phosphate  (cytosol)
   Genes: ppsA

5. Glucose-1-phosphatase (G1PPpp), EC 3.1.3.10
   D-Glucose 1-phosphate + H2O -> D-Glucose + Phosphate  (periplasm)
   Genes: agp

6. Phosphoglycerate mutase (PGM), EC 5.4.2.1, 5.4.2.11, 5.4.2.12
   D-Glycerate 2-phosphate <-> 3-Phospho-D-glycerate  (cytosol)
   Genes: gpmM or ytjC or gpmA

7. Phosphoglycerate kinase (PGK), EC 2.7.2.3
   3-Phospho-D-glycerate + ATP <-> 3-Phospho-D-glyceroyl phosphate + ADP  (cytosol)
   Genes: pgk

8. Glyceraldehyde-3-phosphate dehydrogenase (GAPD), EC 1.2.1.12, 1.2.1.59
   Glyceraldehyde 3-phosphate + NAD+ + Phosphate <-> 3-Phospho-D-glyceroyl phosphate + H+ + NADH  (cytosol)
   Genes: gapA

9. Fructose 6-phosphate aldolase (F6PA), EC 4.1.2
   D-Fructose 6-phosphate <-> Dihydroxyacetone + Glyceraldehyde 3-phosphate  (cytosol)
   Genes: fsaA or fsaB

10. Fructose-bisphosphate aldolase (FBA), EC 4.1.2.13
   D-Fructose 1,6-bisphosphate <-> Dihydroxyacetone phosphate + Glyceraldehyde 3-phosphate  (cytosol)
   Genes: fbaB or ydjI or fbaA

11. Triose-phosphate isomerase (TPI), EC 5.3.1.1
   Dihydroxyacetone phosphate <-> Glyceraldehyde 3-phosphate  (cytosol)
   Genes: tpiA

12. Fructose-bisphosphatase (FBP), EC 3.1.3.11
   D-Fructose 1,6-bisphosphate + H2O -> D-Fructose 6-phosphate + Phosphate  (cytosol)
   Genes: glpX or fbp or yggF

13. Phosphofructokinase (PFK), EC 2.7.1.11
   ATP + D-Fructose 6-phosphate -> ADP + D-Fructose 1,6-bisphosphate + H+  (cytosol)
   Genes: pfkA or pfkB

14. Glucose-6-phosphate isomerase (PGI), EC 5.3.1.9
   D-Glucose 6-phosphate <-> D-Fructose 6-phosphate  (cytosol)
   Genes: pgi

15. Glucose-6-phosphate phosphatase (G6PP), EC 3.1.3.58, 3.1.3.9
   D-Glucose 6-phosphate + H2O -> D-Glucose + Phosphate  (cytosol)
   Genes: ybiV

16. Hexokinase (D-glucose:ATP) (HEX1), EC 2.7.1.1, 2.7.1.2
   ATP + D-Glucose -> ADP + D-Glucose 6-phosphate + H+  (cytosol)
   Genes: glk

17. 1,4-alpha-glucan branching enzyme (glycogen -> bglycogen) (GLBRAN2), EC 2.4.1.18
   Glycogen -> Branching glycogen  (cytosol)
   Genes: glgB

18. Glycogen phosphorylase (GLCP2), EC 2.4.1.1
   Branching glycogen + Phosphate -> D-Glucose 1-phosphate  (cytosol)
   Genes: malP or glgP

19. Glucose-1-phosphate adenylyltransferase (GLGC), EC 2.7.7.27
   ATP + D-Glucose 1-phosphate + H+ -> ADPglucose + Diphosphate  (cytosol)
   Genes: glgC

20. Glycogen synthase (ADPGlc) (GLCS1), EC 2.4.1.21
   ADPglucose -> ADP + Glycogen + H+  (cytosol)
   Genes: glgA

21. Glycogen phosphorylase (GLCP)
   Glycogen + Phosphate -> D-Glucose 1-phosphate  (cytosol)
   Genes: glgP or malP

22. Glycogen debranching enzyme (bglycogen -> glycogen) (GLDBRAN2), EC 2.4.1.18
   Branching glycogen -> Glycogen  (cytosol)
   Genes: glgX

Genes: eno, fsaA, fsaB, fbaB, ydjI, fbaA, glpX, fbp, yggF, agp, ybiV, gapA, glgB, glgP, malP, glgA, glgX, glgC, glk, aceE, aceF, lpd, pfkA, pfkB, pgi, pgk, gpmM, ytjC, gpmA, ppsA, pykA, pykF, tpiA